One subsystem of AGORA2 Escherichia coli 97 0003, a genome-scale metabolic model of Escherichia coli 97 0003, version 2.01: 30 reactions and 33 genes.

- D-Arabinose 5-phosphate + H2O + Phosphoenolpyruvate <-> 3-Deoxy-D-manno-octulosonate 8-phosphate + phosphate in the cytosol. 3-deoxy-D-manno-octulosonic-acid 8-phosphate synthease, reversible (EC 2.5.1.55), encoded by EC970003_RS15640.
- H2O + 3-Deoxy-D-manno-octulosonate 8-phosphate -> 3-Deoxy-D-manno-2-octulosonate + phosphate in the cytosol. 3-deoxy-manno-octulosonate-8-phosphatase (EC 3.1.3.45), encoded by EC970003_RS05440.
- CTP + 3-Deoxy-D-manno-2-octulosonate -> CMP-3-deoxy-D-manno-octulosonate + Diphosphate in the cytosol. 3-deoxy-manno-octulosonate cytidylyltransferase (EC 2.7.7.38), encoded by (EC970003_RS18115 or WP_000011613.1) or (EC970003_RS14570 or EC970003_RS0123960 or WP_000922446.1 or WP_000890958.1).
- CMP-3-deoxy-D-manno-octulosonate + KDO-lipid IV(A) <-> CMP + H+ + KDO(2)-lipid IV(A) in the cytosol. 3-deoxy-D-manno-octulosonic acid transferase (EC 2.4.99.13), no gene assigned.
- Dodecanoyl-ACP (n-C12:0ACP) + KDO(2)-lipid IV(A) -> acyl carrier protein + KDO(2)-lipid IV(A) with laurate in the cytosol. Endotoxin Synthesis (lauroyl transferase) (EC 2.3.1.-), encoded by EC970003_RS16650 or EC970003_RS09515 or EC970003_RS12310 or EC970003_RS11435.
- KDO(2)-lipid IV(A) with laurate + Myristoyl-ACP (n-C14:0ACP) -> acyl carrier protein + KDO(2)-lipid (A) in the cytosol. Endotoxin Synthesis (myristoyl transferase) (EC 2.3.1.-), no gene assigned.
- ADP-L-glycero-D-manno-heptose + KDO(2)-lipid (A) -> ADP + H+ + heptosyl-kdo2-lipidA in the cytosol. heptosyltransferase I (LPS core synthesis) (EC 2.4.1.-), encoded by EC970003_RS03555.
- ADP-L-glycero-D-manno-heptose + heptosyl-kdo2-lipidA -> ADP + H+ + heptosyl-heptosyl-kdo2-lipidA in the cytosol. heptosyltransferase II (LPS core synthesis) (EC 2.4.1.-), encoded by EC970003_RS03560.
- ATP + heptosyl-heptosyl-kdo2-lipidA -> ADP + H+ + phospho-heptosyl-heptosyl-kdo2-lipidA in the cytosol. LPS heptose kinase I (LPS core synthesis) (EC 2.7.1.166), encoded by EC970003_RS03525.
- ADP-L-glycero-D-manno-heptose + phospho-heptosyl-heptosyl-kdo2-lipidA -> ADP + H+ + heptosyl-phospho-heptosyl-heptosyl-kdo2-lipidA in the cytosol. heptosyltransferase III (LPS core synthesis) (EC 2.4.1.-), encoded by EC970003_RS03515.
- ATP + heptosyl-phospho-heptosyl-heptosyl-kdo2-lipidA -> ADP + H+ + phospho-heptosyl-phospho-heptosyl-heptosyl-kdo2-lipidA in the cytosol. LPS heptose kinase II (LPS core synthesis) (EC 2.7.1.167), encoded by EC970003_RS03535.
- CMP-3-deoxy-D-manno-octulosonate + phospho-heptosyl-phospho-heptosyl-heptosyl-kdo2-lipidA -> CMP + H+ + kdo-phospho-heptosyl-phospho-heptosyl-heptosyl-kdo2-lipidA in the cytosol. 3-deoxy-D-manno-octulosonic acid transferase III (LPS core biosynthesis) (EC 2.4.99.12), no gene assigned.
- dTDP-L-rhamnose + kdo-phospho-heptosyl-phospho-heptosyl-heptosyl-kdo2-lipidA -> dTDP + H+ + inner core oligosaccharide lipid A (E coli) in the cytosol. rhamnosyltransferase I (LPS core biosynthesis) (EC 2.4.1.-), no gene assigned.
- inner core oligosaccharide lipid A (E coli) + UDPglucose -> glucosyl-inner core oligosaccharide lipid A + H+ + UDP in the cytosol. glucosyltransferase I (LPS core synthesis) (EC 2.4.1.-), encoded by EC970003_RS03520.
- glucosyl-inner core oligosaccharide lipid A + UDPglucose -> galactosyl-glucosyl-inner core oligosaccharide lipid A + H+ + UDP in the cytosol. galactosyltransferase I (LPS core synthesis) (EC 2.4.1.-), no gene assigned.
- galactosyl-glucosyl-inner core oligosaccharide lipid A + UDPglucose -> glucosyl-galactosyl-glucosyl-inner core oligosaccharide lipid A + H+ + UDP in the cytosol. glucosyltransferase II (LPS core synthesis) (EC 2.4.1.-), encoded by EC970003_RS03530.
- glucosyl-galactosyl-glucosyl-inner core oligosaccharide lipid A + UDPglucose -> glucosyl-glucosyl-galactosyl-glucosyl-inner core oligosaccharide lipid A + H+ + UDP in the cytosol. glucosyltransferase III (LPS core synthesis) (EC 2.4.1.-), no gene assigned.
- ADP-L-glycero-D-manno-heptose + glucosyl-glucosyl-galactosyl-glucosyl-inner core oligosaccharide lipid A -> ADP + core oligosaccharide lipid A + H+ in the cytosol. heptosyltransferase IV (LPS core synthesis) (EC 2.4.1.56), encoded by EC970003_RS03545.
- CMP-3-deoxy-D-manno-octulosonate + 2,3,23-Tetrakis(beta-hydroxymyristoyl)-D-glucosaminyl-1,6-beta-D-glucosamine 1,4-bisphosphate -> CMP + H+ + KDO-lipid IV(A) in the cytosol. 3-deoxy-D-manno-octulosonic acid transferase (EC 2.4.99.12), no gene assigned.
- Sedoheptulose 7-phosphate <-> D-Glycero-D-manno-heptose 7-phosphate in the cytosol. sedoheptulose 7-phosphate isomerase (reversible) (EC 5.3.1.-), no gene assigned.
- ATP + D-Glycero-D-manno-heptose 7-phosphate -> ADP + D-Glycero-D-manno-heptose 1,7-bisphosphate + H+ in the cytosol. D-glycero-D-manno-heptose 7-phosphate kinase (EC 2.7.1.167, 2.7.7.70), no gene assigned.
- D-Glycero-D-manno-heptose 1,7-bisphosphate + H2O -> D-Glycero-D-manno-heptose 1-phosphate + phosphate in the cytosol. D-glycero-D-manno-heptose 1,7-bisphosphate phosphatase (EC 3.1.3.82, 3.1.3.83), encoded by EC970003_RS0123965 or WP_001302045.1.
- ATP + D-Glycero-D-manno-heptose 1-phosphate + H+ -> ADP-D-glycero-D-manno-heptose + Diphosphate in the cytosol. D-glycero-D-manno-hepose 1-phosphate adenyltransferase (EC 2.7.1.167, 2.7.7.70), no gene assigned.
- ADP-D-glycero-D-manno-heptose -> ADP-L-glycero-D-manno-heptose in the cytosol. ADP-D-glycero-D-manno-heptose epimerase (EC 5.1.3.20), encoded by EC970003_RS03565 or (WP_001301833.1 or WP_010917885.1).
- dTDP-4-dehydro-6-deoxy-L-mannose(2-) + H+ + NADPH <-> dTDP-L-rhamnose + NADP+ in the cytosol. dTDP-4-dehydrorhamnose reductase, reversible (EC 1.1.1.133), no gene assigned.
- H2O + UDP-3-O-(3-hydroxytetradecanoyl)-N-acetylglucosamine -> Acetate + UDP-3-O-(3-hydroxytetradecanoyl)-D-glucosamine in the cytosol. UDP-3-O-acetylglucosamine deacetylase (EC 3.5.1.108), encoded by WP_000595482.1 or EC970003_RS22345.
- (R)-3-Hydroxytetradecanoyl-[acyl-carrier protein] + UDP-3-O-(3-hydroxytetradecanoyl)-D-glucosamine -> acyl carrier protein + H+ + UDP-2,3-bis(3-hydroxytetradecanoyl)glucosamine in the cytosol. UDP-3-O-(3-hydroxymyristoyl)glucosamine acyltransferase (EC 2.3.1.191), encoded by EC970003_RS21960.
- 2,3-Bis(3-hydroxytetradecanoyl)-beta-D-glucosaminyl 1-phosphate + UDP-2,3-bis(3-hydroxytetradecanoyl)glucosamine -> H+ + Lipid A Disaccharide + UDP in the cytosol. Lipid A disaccaride synthase (EC 2.4.1.182), encoded by EC970003_RS21945 or WP_000139661.1.
- ATP + Lipid A Disaccharide -> ADP + H+ + 2,3,23-Tetrakis(beta-hydroxymyristoyl)-D-glucosaminyl-1,6-beta-D-glucosamine 1,4-bisphosphate in the cytosol. Tetraacyldisaccharide 4kinase (EC 2.7.1.130), encoded by EC970003_RS18130 or WP_000570541.1.
- H2O + UDP-2,3-bis(3-hydroxytetradecanoyl)glucosamine -> 2 H+ + 2,3-Bis(3-hydroxytetradecanoyl)-beta-D-glucosaminyl 1-phosphate + UMP in the cytosol. UDP-sugar hydrolase (EC 3.6.1.45), encoded by EC970003_RS20070.

Genes: EC970003_RS03565, WP_001301833.1, WP_010917885.1, EC970003_RS16650, EC970003_RS09515, EC970003_RS12310, EC970003_RS11435, EC970003_RS03520, EC970003_RS03530, EC970003_RS0123965, WP_001302045.1, EC970003_RS03525, EC970003_RS03535, EC970003_RS03555, EC970003_RS03560, EC970003_RS03515, EC970003_RS03545, EC970003_RS18115, WP_000011613.1, EC970003_RS14570, EC970003_RS0123960, WP_000922446.1, WP_000890958.1, EC970003_RS05440, EC970003_RS15640, EC970003_RS21945, WP_000139661.1, EC970003_RS18130, WP_000570541.1, EC970003_RS21960, WP_000595482.1, EC970003_RS22345, EC970003_RS20070

Subsystem: Lipopolysaccharide biosynthesis